One subsystem of Mus musculus (BaloniLab/iMiceBrain), a genome-scale metabolic model of Mus musculus: 3 reactions and 8 genes.

1. Acyl-CoA dehydrogenase (butanoyl-CoA), mitochondrial, EC 1.3.3.6, 1.3.8.1, 1.3.8.7, 1.3.99.-, 1.3.99.3
   Flavin Adenine Dinucleotide Oxidized + Butanoyl Coenzyme A -> Crotonoyl Coenzyme A + Flavin Adenine Dinucleotide Reduced  (mitochondrion)
   Genes: Acadsb or Acads or Acadm or Acad11 or Acad8 or Acad9

2. 3-hydroxybutyryl-CoA dehydratase, mitochondrial, EC 4.2.1.55
   Water + Crotonoyl Coenzyme A <-> (R)-3-Hydroxybutanoyl Coenzyme A  (mitochondrion)
   Genes: Echdc2

3. 3-Hydroxybutanoate:NAD+ oxidoreductase, mitochondria, EC 1.1.1.30
   Nicotinamide Adenine Dinucleotide + (R)-3-Hydroxybutyrate <-> Proton + Nicotinamide Adenine Dinucleotide - Reduced + Acetoacetate  (mitochondrion)
   Genes: Bdh1

Genes: Echdc2, Acadsb, Acads, Acadm, Acad11, Acad8, Acad9, Bdh1

Subsystem: Butanoate metabolism